Glycolysis / Gluconeogenesis in Sulfolobus islandicus (strain HVE10/4)
Subsystem of Path2Models BMID000000142058, a genome-scale metabolic model of Sulfolobus islandicus (strain HVE10/4). It holds 29 reactions and 49 genes.
The model assigns no subsystems; reactions are grouped by the KEGG pathway of their KEGG reaction, so a group may be only a fragment of its pathway. Arrows are two-way because the pipeline did not curate directions.

- D-fructofuranose 1,6-bisphosphate(4-) <-> D-glyceraldehyde 3-phosphate + glycerone phosphate in the intracellular. D-fructose-1,6-bisphosphate D-glyceraldehyde-3-phosphate-lyase (glycerone-phosphate-forming) (EC 4.1.2.13), encoded by fbp [SiH_1791] or SIH_RS10930 [SiH_2084]. KEGG R01068, R01070.
- glycerone phosphate <-> D-glyceraldehyde 3-phosphate in the intracellular. D-glyceraldehyde-3-phosphate aldose-ketose-isomerase (EC 5.3.1.1), encoded by tpiA [SiH_2678]. KEGG R01015.
- H(+) + NADH(2-) + 3-phosphonato-D-glyceroyl phosphate(4-) <-> D-glyceraldehyde 3-phosphate + NAD(+) + phosphate in the intracellular. D-glyceraldehyde-3-phosphate:NAD+ oxidoreductase (phosphorylating) (EC 1.2.1.12, 1.2.1.13, 1.2.1.59), encoded by SIH_RS08180 [SiH_1548]. KEGG R01061.
- H(+) + 3-phosphonato-D-glyceroyl phosphate(4-) + NADPH <-> NADP(+) + D-glyceraldehyde 3-phosphate + phosphate in the intracellular. D-glyceraldehyde-3-phosphate:NADP+ oxidoreductase (phosphorylating) (EC 1.2.1.13, 1.2.1.59), encoded by SIH_RS08180 [SiH_1548]. KEGG R01063.
- H(+) + NADPH + acetaldehyde <-> ethanol + NADP(+) in the intracellular. Ethanol:NADP+ oxidoreductase (EC 1.1.1.1, 1.1.1.184, 1.1.1.191, 1.1.1.2, 1.1.1.21, 1.1.1.215, 1.1.1.263, 1.1.1.265, 1.1.1.283, 1.1.1.71, 1.1.1.72, 1.1.1.79, 1.1.1.91), encoded by SIH_RS03830 [SiH_0730] or SIH_RS05310 [SiH_0994]. KEGG R00746.
- H(+) + NADH(2-) + acetaldehyde <-> ethanol + NAD(+) in the intracellular. ethanol:NAD+ oxidoreductase (EC 1.1.1.1, 1.1.1.6, 1.1.1.71, 1.1.1.78), encoded by SIH_RS03830 [SiH_0730] or SIH_RS05310 [SiH_0994]. KEGG R00754.
- 2 H(+) + 2 ferrocytochrome c + acetaldehyde <-> 2 ferricytochrome c + ethanol in the intracellular. ethanol:cytochrome c oxidoreductase (EC 1.1.2.8), encoded by SIH_RS03830 [SiH_0730] or SIH_RS05310 [SiH_0994]. KEGG R05198.
- 2 H(+) + 2 a reduced cytochrome cL + acetaldehyde <-> ethanol + 2 Cytochrome cL in the intracellular. ethanol:cytochrome c oxidoreductase (EC 1.1.2.7), encoded by SIH_RS03830 [SiH_0730] or SIH_RS05310 [SiH_0994]. KEGG R09127.
- H(+) + NADH(2-) + Enzyme N6-(lipoyl)lysine <-> dihydrolipoylprotein + NAD(+) in the intracellular. enzyme N6-(dihydrolipoyl)lysine:NAD+ oxidoreductase (EC 1.8.1.4), encoded by SIH_RS03075 [SiH_0586] or SIH_RS05690 [SiH_1066] or SIH_RS13985 [SiH_2703] or SIH_RS12620 [SiH_2424] or SIH_RS12625 [SiH_2425] or SIH_RS03055 [SiH_0582] or SIH_RS03065 [SiH_0584] or SIH_RS03070 [SiH_0585] or SIH_RS12875 [SiH_2479] or SIH_RS12880 [SiH_2480] or SIH_RS01690 [SiH_0345] or SIH_RS01695 [SiH_0346] or SIH_RS01700 [SiH_0347] or SIH_RS01820 [SiH_0372] or SIH_RS01825 [SiH_0373] or SIH_RS01830 [SiH_0374] or SIH_RS01835 [SiH_0375] or SIH_RS12990 [SiH_2503] or SIH_RS12995 [SiH_2504] or SIH_RS13000 [SiH_2505] or porB [SiH_2506]. KEGG R07618.
- dihydrolipoylprotein + acetyl-CoA(4-) <-> CoA + [Dihydrolipoyllysine-residue acetyltransferase] S-acetyldihydrolipoyllysine in the intracellular. acetyl-CoA:enzyme N6-(dihydrolipoyl)lysine S-acetyltransferase (EC 2.3.1.12), encoded by SIH_RS03055 [SiH_0582] or SIH_RS03065 [SiH_0584] or SIH_RS03070 [SiH_0585] or SIH_RS03075 [SiH_0586] or SIH_RS05690 [SiH_1066] or SIH_RS12875 [SiH_2479] or SIH_RS12880 [SiH_2480] or SIH_RS13985 [SiH_2703] or SIH_RS01690 [SiH_0345] or SIH_RS01695 [SiH_0346] or SIH_RS01700 [SiH_0347] or SIH_RS01820 [SiH_0372] or SIH_RS01825 [SiH_0373] or SIH_RS01830 [SiH_0374] or SIH_RS01835 [SiH_0375] or SIH_RS12990 [SiH_2503] or SIH_RS12995 [SiH_2504] or SIH_RS13000 [SiH_2505] or porB [SiH_2506]. KEGG R02569.
- H(+) + [Dihydrolipoyllysine-residue acetyltransferase] S-acetyldihydrolipoyllysine + Thiamine diphosphate <-> 2-Hydroxyethyl-ThPP + Enzyme N6-(lipoyl)lysine in the intracellular. R03270 (EC 1.2.4.1), encoded by SIH_RS03065 [SiH_0584] or SIH_RS03070 [SiH_0585] or SIH_RS12875 [SiH_2479] or SIH_RS12880 [SiH_2480] or SIH_RS03055 [SiH_0582] or SIH_RS03075 [SiH_0586] or SIH_RS05690 [SiH_1066] or SIH_RS13985 [SiH_2703] or SIH_RS01690 [SiH_0345] or SIH_RS01695 [SiH_0346] or SIH_RS01700 [SiH_0347] or SIH_RS01820 [SiH_0372] or SIH_RS01825 [SiH_0373] or SIH_RS01830 [SiH_0374] or SIH_RS01835 [SiH_0375] or SIH_RS12990 [SiH_2503] or SIH_RS12995 [SiH_2504] or SIH_RS13000 [SiH_2505] or porB [SiH_2506]. KEGG R03270.
- H(+) + H(+) + pyruvate + Thiamine diphosphate <-> CO(2) + 2-Hydroxyethyl-ThPP in the intracellular. pyruvate:thiamin diphosphate acetaldehydetransferase (decarboxylating) (EC 1.2.4.1, 2.2.1.6, 4.1.1.1), encoded by SIH_RS03065 [SiH_0584] or SIH_RS03070 [SiH_0585] or SIH_RS12875 [SiH_2479] or SIH_RS12880 [SiH_2480] or SIH_RS02145 [SiH_0433] or SIH_RS08030 [SiH_1519] or SIH_RS10990 [SiH_2096] or SIH_RS03055 [SiH_0582] or SIH_RS03075 [SiH_0586] or SIH_RS05690 [SiH_1066] or SIH_RS13985 [SiH_2703] or SIH_RS01690 [SiH_0345] or SIH_RS01695 [SiH_0346] or SIH_RS01700 [SiH_0347] or SIH_RS01820 [SiH_0372] or SIH_RS01825 [SiH_0373] or SIH_RS01830 [SiH_0374] or SIH_RS01835 [SiH_0375] or SIH_RS12990 [SiH_2503] or SIH_RS12995 [SiH_2504] or SIH_RS13000 [SiH_2505] or porB [SiH_2506]. KEGG R00014.
- H(+) + oxaloacetate + GTP <-> CO(2) + GDP(2-) + phosphoenolpyruvate in the intracellular. GTP:oxaloacetate carboxy-lyase (adding GTP;phosphoenolpyruvate-forming) (EC 4.1.1.32), encoded by SIH_RS05305 [SiH_0993] or ppcA [SiH_0069]. KEGG R00431.
- H(+) + CO(2) + phosphoenolpyruvate + IDP <-> ITP(3-) + oxaloacetate in the intracellular. ITP:oxaloacetate carboxy-lyase (adding ITP; phosphoenolpyruvate-forming) (EC 4.1.1.32, 4.1.1.49), encoded by SIH_RS05305 [SiH_0993] or ppcA [SiH_0069]. KEGG R00726.
- CO(2) + ADP + phosphoenolpyruvate <-> ATP + oxaloacetate in the intracellular. ATP:oxaloacetate carboxy-lyase (transphosphorylating;phosphoenolpyruvate-forming) (EC 4.1.1.49), encoded by ppcA [SiH_0069] or SIH_RS05305 [SiH_0993]. KEGG R00341.
- H(+) + CO(2) + reduced ferredoxin + acetyl-CoA(4-) <-> CoA + oxidized ferredoxin + pyruvate in the intracellular. pyruvate:ferredoxin 2-oxidoreductase (CoA-acetylating) (EC 1.2.7.-, 1.2.7.1), encoded by SIH_RS01690 [SiH_0345] or SIH_RS01695 [SiH_0346] or SIH_RS01700 [SiH_0347] or SIH_RS01820 [SiH_0372] or SIH_RS01825 [SiH_0373] or SIH_RS01830 [SiH_0374] or SIH_RS01835 [SiH_0375] or SIH_RS12990 [SiH_2503] or SIH_RS12995 [SiH_2504] or SIH_RS13000 [SiH_2505] or porB [SiH_2506] or SIH_RS03055 [SiH_0582] or SIH_RS03065 [SiH_0584] or SIH_RS03070 [SiH_0585] or SIH_RS03075 [SiH_0586] or SIH_RS05690 [SiH_1066] or SIH_RS12875 [SiH_2479] or SIH_RS12880 [SiH_2480] or SIH_RS13985 [SiH_2703]. KEGG R01196.
- pyruvate + ATP <-> H(+) + ADP + phosphoenolpyruvate in the intracellular. ATP:pyruvate 2-O-phosphotransferase (EC 2.7.1.40), encoded by pyk [SiH_1187] or ndk [SiH_1845] or ppsA [SiH_1281]. KEGG R00200.
- H2O + phosphoenolpyruvate <-> 2-phospho-D-glycerate in the intracellular. 2-phospho-D-glycerate hydro-lyase (phosphoenolpyruvate-forming) (EC 4.2.1.11), encoded by eno [SiH_1253]. KEGG R00658.
- 3-phospho-D-glycerate <-> 2-phospho-D-glycerate in the intracellular. 2-Phospho-D-glycerate 2,3-phosphomutase (EC 5.4.2.1, 5.4.2.4), encoded by SIH_RS00255 [SiH_0053] or SIH_RS08755 [SiH_1662]. KEGG R01518.
- H2O + D-fructofuranose 1,6-bisphosphate(4-) <-> beta-D-fructofuranose 6-phosphate(2-) + phosphate in the intracellular. D-Fructose-1,6-bisphosphate 1-phosphohydrolase (EC 3.1.3.11), encoded by fbp [SiH_1791]. KEGG R00762, R04780.
- beta-D-fructofuranose 6-phosphate(2-) <-> alpha-D-glucose 6-phosphate(2-) in the intracellular. alpha-D-Glucose 6-phosphate ketol-isomerase (EC 5.3.1.9), encoded by SIH_RS00450 [SiH_0093]. KEGG R02740.
- alpha-D-glucose 6-phosphate(2-) <-> alpha-D-glucose 1-phosphate(2-) in the intracellular. alpha-D-Glucose 1-phosphate 1,6-phosphomutase (EC 5.4.2.10, 5.4.2.2, 5.4.2.5, 5.4.2.6, 5.4.2.8), encoded by glmM [SiH_1872]. KEGG R00959.
- alpha-D-glucose 6-phosphate(2-) <-> beta-D-glucose 6-phosphate(2-) in the intracellular. alpha-D-Glucose 6-phosphate ketol-isomerase (EC 5.1.3.15, 5.3.1.9), encoded by SIH_RS00450 [SiH_0093]. KEGG R02739.
- beta-D-fructofuranose 6-phosphate(2-) <-> beta-D-glucose 6-phosphate(2-) in the intracellular. D-glucose-6-phosphate aldose-ketose-isomerase (EC 5.3.1.9), encoded by SIH_RS00450 [SiH_0093]. KEGG R00771, R03321.
- H(+) + D-fructofuranose 1,6-bisphosphate(4-) + ADP <-> ATP + beta-D-fructofuranose 6-phosphate(2-) in the intracellular. ATP:D-fructose-6-phosphate 1-phosphotransferase (EC 2.7.1.11), encoded by fbp [SiH_1791]. KEGG R00756, R04779.
- H(+) + AMP + D-fructofuranose 1,6-bisphosphate(4-) <-> ADP + beta-D-fructofuranose 6-phosphate(2-) in the intracellular. ADP:D-fructose-6-phosphate 1-phosphotransferase (EC 2.7.1.146), encoded by fbp [SiH_1791]. KEGG R05805, R09084.
- 3-phosphonato-D-glyceroyl phosphate(4-) + ADP <-> 3-phospho-D-glycerate + ATP in the intracellular. ATP:3-phospho-D-glycerate 1-phosphotransferase (EC 2.7.2.3), encoded by SIH_RS08175 [SiH_1547]. KEGG R01512.
- diphosphate(3-) + AMP + acetyl-CoA(4-) <-> CoA + acetate + ATP in the intracellular. Acetate:CoA ligase (AMP-forming) (EC 6.2.1.1), encoded by SIH_RS00160 [SiH_0033] or SIH_RS02490 [SiH_0496] or SIH_RS03010 [SiH_0576] or SIH_RS03240 [SiH_0614] or SIH_RS03290 [SiH_0624] or SIH_RS03400 [SiH_0646] or SIH_RS03815 [SiH_0727] or acs [SiH_2388]. KEGG R00235.
- CoA + acetate + ATP <-> acetyl-CoA(4-) + ADP + phosphate in the intracellular. Acetate:CoA ligase (ADP-forming) (EC 6.2.1.13), encoded by SIH_RS00160 [SiH_0033] or SIH_RS02490 [SiH_0496] or SIH_RS03010 [SiH_0576] or SIH_RS03240 [SiH_0614] or SIH_RS03290 [SiH_0624] or SIH_RS03400 [SiH_0646] or SIH_RS03815 [SiH_0727] or acs [SiH_2388]. KEGG R00229.